Pathway: Microbial metabolism in diverse environments - Escherichia coli BL21(DE3) (part 1 of 2)
KEGG pathway ebl01120
Organism: Escherichia coli BL21(DE3) (Prokaryotes > Bacteria > Enterobacteria > Escherichia)
The steps and any description are KEGG's general ones. This genome's genes are matched to them by orthology.
Class: Pathway map

[Trans-cinnamate degradation, trans-cinnamate => acetyl-CoA (module M00545, complete in this genome)]
Step 1: trans-Cinnamate <=> cis-3-(3-Carboxyethenyl)-3,5-cyclohexadiene-1,2-diol. trans-Cinnamate + Oxygen + NADH + H+ <=> cis-3-(3-Carboxyethenyl)-3,5-cyclohexadiene-1,2-diol + NAD+ (R06783, EC 1.14.12.19). Catalysed by 3-phenylpropionate/trans-cinnamate dioxygenase ferredoxin reductase component: hcaD (ECD_02434); 3-phenylpropionate/trans-cinnamate dioxygenase subunit alpha: hcaE (ECD_02430); 3-phenylpropionate/trans-cinnamate dioxygenase subunit beta: hcaF (ECD_02431); 3-phenylpropionate/trans-cinnamate dioxygenase ferredoxin component: hcaC (ECD_02432).
Step 2: cis-3-(3-Carboxyethenyl)-3,5-cyclohexadiene-1,2-diol <=> trans-2,3-Dihydroxycinnamate. cis-3-(3-Carboxyethenyl)-3,5-cyclohexadiene-1,2-diol + NAD+ <=> trans-2,3-Dihydroxycinnamate + NADH + H+ (R06785, EC 1.3.1.87). Catalysed by 2,3-dihydroxy-2,3-dihydrophenylpropionate dehydrogenase: hcaB (ECD_02433).
Step 3: From the substrate of step 1: trans-Cinnamate => trans-3-Hydroxycinnamate. Reaction R06781. No gene is listed for this step.
Step 4: trans-3-Hydroxycinnamate <=> trans-2,3-Dihydroxycinnamate. trans-3-Hydroxycinnamate + Oxygen + NADH + H+ <=> trans-2,3-Dihydroxycinnamate + H2O + NAD+ (R06787, EC 1.14.13.127). Catalysed by 3-(3-hydroxy-phenyl)propionate hydroxylase: mhpA (ECD_00301).
Step 5: trans-2,3-Dihydroxycinnamate <=> 2-Hydroxy-6-ketononatrienedioate. trans-2,3-Dihydroxycinnamate + Oxygen <=> 2-Hydroxy-6-ketononatrienedioate (R06788, EC 1.13.11.16). Catalysed by 2,3-dihydroxyphenylpropionate 1,2-dioxygenase: mhpB (ECD_00302).
Step 6: 2-Hydroxy-6-ketononatrienedioate <=> 2-Hydroxy-2,4-pentadienoate. 2-Hydroxy-6-ketononatrienedioate + H2O <=> 2-Hydroxy-2,4-pentadienoate + Fumarate (R06789, EC 3.7.1.14). Catalysed by 2-hydroxy-6-oxonona-2,4-dienedioate hydrolase: mhpC (ECD_00303).
Step 7: 2-Hydroxy-2,4-pentadienoate <=> 4-Hydroxy-2-oxopentanoate. 2-Hydroxy-2,4-pentadienoate + H2O <=> 4-Hydroxy-2-oxopentanoate (R02601, EC 4.2.1.80). Catalysed by 2-keto-4-pentenoate hydratase: mhpD (ECD_00304).
Step 8: 4-Hydroxy-2-oxopentanoate <=> Acetaldehyde. Acetaldehyde + Pyruvate <=> 4-Hydroxy-2-oxopentanoate (R00750, EC 4.1.3.39). Catalysed by 4-hydroxy 2-oxovalerate aldolase: mhpE (ECD_00306).
Step 9: Acetaldehyde <=> Acetyl-CoA. Acetaldehyde + CoA + NAD+ <=> Acetyl-CoA + NADH + H+ (R00228, EC 1.2.1.10). Catalysed by aldehyde dehydrogenase: eutE (ECD_02346); acetaldehyde dehydrogenase / alcohol dehydrogenase: adhE (ECD_01215); acetaldehyde dehydrogenase: mhpF (ECD_00305).

[Lysine degradation, bacteria, L-lysine => succinate (module M00956, complete in this genome)]
Step 1: L-Lysine <=> Cadaverine. L-Lysine <=> Cadaverine + CO2 (R00462, EC 4.1.1.18). Catalysed by lysine decarboxylase: ldcC (ECD_00184), cadA (ECD_04002).
Step 2: Cadaverine <=> 5-Aminopentanal. Cadaverine + 2-Oxoglutarate <=> 5-Aminopentanal + L-Glutamate (R12214, EC 2.6.1.82). Catalysed by putrescine aminotransferase: patA (ECD_02942).
Step 3: 5-Aminopentanal <=> 5-Aminopentanoate. 5-Aminopentanal + NAD+ + H2O <=> 5-Aminopentanoate + NADH + H+ (R12215, EC 1.2.1.19). Catalysed by aminobutyraldehyde dehydrogenase: patD (ECD_01401).
Step 4: 5-Aminopentanoate <=> 5-Oxopentanoate. 5-Aminopentanoate + 2-Oxoglutarate <=> 5-Oxopentanoate + L-Glutamate (R02274, EC 2.6.1.48). Catalysed by 4-aminobutyrate aminotransferase / (S)-3-amino-2-methylpropionate transaminase / 5-aminovalerate transaminase: gabT (ECD_02518).
Step 5: 5-Oxopentanoate <=> Glutarate. 5-Oxopentanoate + NAD+ + H2O <=> Glutarate + NADH + H+ (R02401, EC 1.2.1.20). Catalysed by succinate-semialdehyde dehydrogenase / glutarate-semialdehyde dehydrogenase: gabD (ECD_02517).
Step 6: Glutarate + 2-Oxoglutarate <=> (S)-2-Hydroxyglutarate + Succinate. Glutarate + 2-Oxoglutarate + Oxygen <=> (S)-2-Hydroxyglutarate + Succinate + CO2 (R12216, EC 1.14.11.64). Catalysed by glutarate dioxygenase: csiD (ECD_02515).
Step 7: (S)-2-Hydroxyglutarate <=> 2-Oxoglutarate. (S)-2-Hydroxyglutarate + Quinone <=> 2-Oxoglutarate + Hydroquinone (R12217, EC 1.1.5.13). Catalysed by (S)-2-hydroxyglutarate dehydrogenase: lhgO (ECD_02516).

[Methylcitrate cycle (module M00982, complete in this genome)]
Step 1: Oxaloacetate + Propanoyl-CoA <=> 2-Methylcitrate. 2-Methylcitrate + CoA <=> Propanoyl-CoA + Oxaloacetate + H2O (R00931, EC 2.3.3.5). Catalysed by 2-methylcitrate synthase: prpC (ECD_00287).
Step 2: 2-Methylcitrate <=> 2-Methyl-trans-aconitate. Reaction R11263. No gene is listed for this step.
Step 3: 2-Methyl-trans-aconitate <=> (Z)-But-2-ene-1,2,3-tricarboxylate. Reaction R11264. No gene is listed for this step.
Alternative to steps 2-3: 2-Methylcitrate <=> (Z)-But-2-ene-1,2,3-tricarboxylate. 2-Methylcitrate <=> (Z)-But-2-ene-1,2,3-tricarboxylate + H2O (R04424, EC 4.2.1.79). Catalysed by 2-methylcitrate dehydratase: prpD (ECD_00288).
Step 4: (Z)-But-2-ene-1,2,3-tricarboxylate <=> (2S,3R)-3-Hydroxybutane-1,2,3-tricarboxylate. (2S,3R)-3-Hydroxybutane-1,2,3-tricarboxylate <=> (Z)-But-2-ene-1,2,3-tricarboxylate + H2O (R04425, EC 4.2.1.99). Catalysed by aconitate hydratase 2 / 2-methylisocitrate dehydratase: acnB (ECD_00117); aconitate hydratase A / 2-methylisocitrate dehydratase: acnA (ECD_01253).
Step 5: (2S,3R)-3-Hydroxybutane-1,2,3-tricarboxylate <=> Succinate. (2S,3R)-3-Hydroxybutane-1,2,3-tricarboxylate <=> Pyruvate + Succinate (R00409, EC 4.1.3.30). Catalysed by isocitrate/methylisocitrate lyase: aceA (ECD_03887); methylisocitrate lyase: prpB (ECD_00286).
Step 6: Succinate <=> Fumarate. Quinone + Succinate <=> Hydroquinone + Fumarate (R02164, EC 1.3.5.1). Catalysed by succinate dehydrogenase flavoprotein subunit: sdhA (ECD_00683); succinate dehydrogenase iron-sulfur subunit: sdhB (ECD_00684); succinate dehydrogenase cytochrome b subunit: sdhC (ECD_00681); succinate dehydrogenase membrane anchor subunit: sdhD (ECD_00682); succinate dehydrogenase flavoprotein subunit: frdA (ECD_04026); succinate dehydrogenase iron-sulfur subunit: frdB (ECD_04025); succinate dehydrogenase subunit C: frdC (ECD_04024); succinate dehydrogenase subunit D: frdD (ECD_04023).
Step 7: Fumarate <=> (S)-Malate. (S)-Malate <=> Fumarate + H2O (R01082, EC 4.2.1.2). Catalysed by fumarate hydratase D: ydhZ (ECD_01644); fumarate hydratase, class I: fumA (ECD_01581), fumB (ECD_03993); fumarate hydratase, class II: fumC (ECD_01580); fumarate hydratase E: yggD (ECD_02760).
Step 8: (S)-Malate <=> Oxaloacetate. (S)-Malate + NAD+ <=> Oxaloacetate + NADH + H+ (R00342, EC 1.1.1.37). Catalysed by malate dehydrogenase: mdh (ECD_03096). Alternatively: (S)-Malate + Quinone <=> Oxaloacetate + Hydroquinone (R00361, EC 1.1.5.4). Catalysed by malate dehydrogenase (quinone): mqo (ECD_02137).

[Pentose phosphate pathway, non-oxidative phase, fructose-6P => ribose-5P (module M00007, complete in this genome)]
Step 1: D-Fructose 6-phosphate + D-Glyceraldehyde 3-phosphate <=> D-Erythrose 4-phosphate + D-Xylulose 5-phosphate (R01067, EC 2.2.1.1). Catalysed by transketolase: tktB (ECD_02356), tktA (ECD_02765).
Step 2: D-Erythrose 4-phosphate + D-Fructose 6-phosphate <=> Sedoheptulose 7-phosphate + D-Glyceraldehyde 3-phosphate. Sedoheptulose 7-phosphate + D-Glyceraldehyde 3-phosphate <=> D-Erythrose 4-phosphate + D-Fructose 6-phosphate (R08575, EC 2.2.1.2). Catalysed by transaldolase: talB (ECD_00008), talA (ECD_02355).
Step 3: Sedoheptulose 7-phosphate + D-Glyceraldehyde 3-phosphate <=> D-Ribose 5-phosphate + D-Xylulose 5-phosphate (R01641, EC 2.2.1.1). Catalysed by transketolase: tktB, tktA.
Step 4: D-Xylulose 5-phosphate <=> D-Ribulose 5-phosphate. D-Ribulose 5-phosphate <=> D-Xylulose 5-phosphate (R01529, EC 5.1.3.1). Catalysed by ribulose-phosphate 3-epimerase: rpe (ECD_03238).
Step 5: D-Ribulose 5-phosphate <=> D-Ribose 5-phosphate. D-Ribose 5-phosphate <=> D-Ribulose 5-phosphate (R01056, EC 5.3.1.6). Catalysed by ribose 5-phosphate isomerase A: rpiA (ECD_02745); ribose 5-phosphate isomerase B: rpiB (ECD_03962).

[Homoprotocatechuate degradation, homoprotocatechuate => 2-oxohept-3-enedioate (module M00533, complete in this genome)]
Step 1: 3,4-Dihydroxyphenylacetate <=> 2-Hydroxy-5-carboxymethylmuconate semialdehyde. 3,4-Dihydroxyphenylacetate + Oxygen <=> 2-Hydroxy-5-carboxymethylmuconate semialdehyde (R03303, EC 1.13.11.15). Catalysed by 3,4-dihydroxyphenylacetate 2,3-dioxygenase: hpaD (ECD_04228).
Step 2: 2-Hydroxy-5-carboxymethylmuconate semialdehyde <=> 5-Carboxymethyl-2-hydroxymuconate. 2-Hydroxy-5-carboxymethylmuconate semialdehyde + NAD+ + H2O <=> 5-Carboxymethyl-2-hydroxymuconate + NADH + H+ (R04418, EC 1.2.1.60). Catalysed by 5-carboxymethyl-2-hydroxymuconic-semialdehyde dehydrogenase: hpaE (ECD_04229).
Step 3: 5-Carboxymethyl-2-hydroxymuconate <=> 5-Carboxy-2-oxohept-3-enedioate (R04379, EC 5.3.3.10). Catalysed by 5-carboxymethyl-2-hydroxymuconate isomerase: hpaF (ECD_04227).
Step 4: 5-Carboxy-2-oxohept-3-enedioate <=> 2-Hydroxyhepta-2,4-dienedioate. 5-Carboxy-2-oxohept-3-enedioate <=> 2-Hydroxyhepta-2,4-dienedioate + CO2 (R04380, EC 4.1.1.68). Catalysed by 5-oxopent-3-ene-1,2,5-tricarboxylate decarboxylase / 2-hydroxyhepta-2,4-diene-1,7-dioate isomerase: hpaG (ECD_04230).
Step 5: 2-Hydroxyhepta-2,4-dienedioate <=> 2-Oxohept-3-enedioate. 2-Oxohept-3-enedioate <=> 2-Hydroxyhepta-2,4-dienedioate (R04134, EC 5.3.3.-). Catalysed by 5-oxopent-3-ene-1,2,5-tricarboxylate decarboxylase / 2-hydroxyhepta-2,4-diene-1,7-dioate isomerase: hpaG.

[Ascorbate degradation, ascorbate => D-xylulose-5P (module M00550, complete in this genome)]
Step 1: Ascorbate <=> L-Ascorbate 6-phosphate. Protein N(pi)-phospho-L-histidine + Ascorbate <=> Protein histidine + L-Ascorbate 6-phosphate (R07671, EC 2.7.1.194). Catalysed by ascorbate PTS system EIIA or EIIAB component: ulaC (ECD_04062); ascorbate PTS system EIIB component: ulaB (ECD_04061); ascorbate PTS system EIIC component: ulaA (ECD_04060).
Step 2: L-Ascorbate 6-phosphate <=> 3-Dehydro-L-gulonate 6-phosphate. L-Ascorbate 6-phosphate + H2O <=> 3-Dehydro-L-gulonate 6-phosphate (R07677, EC 3.1.1.-). Catalysed by L-ascorbate 6-phosphate lactonase: ulaG (ECD_04059).
Step 3: 3-Dehydro-L-gulonate 6-phosphate <=> L-Xylulose 5-phosphate. 3-Dehydro-L-gulonate 6-phosphate + H+ <=> L-Xylulose 5-phosphate + CO2 (R07125, EC 4.1.1.85). Catalysed by 3-dehydro-L-gulonate-6-phosphate decarboxylase: sgbH (ECD_03433), ulaD (ECD_04063).
Step 4: L-Xylulose 5-phosphate <=> L-Ribulose 5-phosphate. L-Ribulose 5-phosphate <=> L-Xylulose 5-phosphate (R03244, EC 5.1.3.22). Catalysed by L-ribulose-5-phosphate 3-epimerase: sgbU (ECD_03434), ulaE (ECD_04064).
Step 5: L-Ribulose 5-phosphate <=> D-Xylulose 5-phosphate (R05850, EC 5.1.3.4). Catalysed by L-ribulose-5-phosphate 4-epimerase: araD (ECD_00063), sgbE (ECD_03435), ulaF (ECD_04065).

[Galacturonate degradation, bacteria, galacturonate => pyruvate + glyceraldehyde-3P (module M00631, complete in this genome)]
Step 1: D-Galacturonate <=> D-Tagaturonate (R01983, EC 5.3.1.12). Catalysed by glucuronate isomerase: uxaC (ECD_02961).
Step 2: D-Tagaturonate <=> D-Altronate. D-Altronate + NAD+ <=> D-Tagaturonate + NADH + H+ (R02555, EC 1.1.1.58). Catalysed by tagaturonate reductase: uxaB (ECD_01478).
Step 3: D-Altronate <=> 2-Dehydro-3-deoxy-D-gluconate. D-Altronate <=> 2-Dehydro-3-deoxy-D-gluconate + H2O (R01540, EC 4.2.1.7). Catalysed by altronate hydrolase: uxaA (ECD_02960).
Step 4: 2-Dehydro-3-deoxy-D-gluconate <=> 2-Dehydro-3-deoxy-6-phospho-D-gluconate. ATP + 2-Dehydro-3-deoxy-D-gluconate <=> ADP + 2-Dehydro-3-deoxy-6-phospho-D-gluconate (R01541, EC 2.7.1.45). Catalysed by 2-dehydro-3-deoxygluconokinase: kdgK (ECD_03374).
Step 5: 2-Dehydro-3-deoxy-6-phospho-D-gluconate <=> Pyruvate + D-Glyceraldehyde 3-phosphate. 2-Dehydro-3-deoxy-6-phospho-D-gluconate <=> D-Glyceraldehyde 3-phosphate + Pyruvate (R05605, EC 4.1.2.14). Catalysed by 2-dehydro-3-deoxyphosphogluconate aldolase / (4S)-4-hydroxy-2-oxoglutarate aldolase: eda (ECD_01821).

[Assimilatory sulfate reduction, sulfate => H2S (module M00176, complete in this genome)]
Step 1: Sulfate <=> Adenylyl sulfate. ATP + Sulfate <=> Diphosphate + Adenylyl sulfate (R00529, EC 2.7.7.4). Catalysed by sulfate adenylyltransferase subunit 1: cysN (ECD_02601); sulfate adenylyltransferase subunit 2: cysD (ECD_02602).
Step 2: Adenylyl sulfate <=> 3'-Phosphoadenylyl sulfate. ATP + Adenylyl sulfate <=> ADP + 3'-Phosphoadenylyl sulfate (R00509, EC 2.7.1.25). Catalysed by adenylylsulfate kinase: cysC (ECD_02600).
Step 3: 3'-Phosphoadenylyl sulfate <=> Sulfite. Thioredoxin + 3'-Phosphoadenylyl sulfate <=> Thioredoxin disulfide + Sulfite + Adenosine 3',5'-bisphosphate (R02021, EC 1.8.4.8). Catalysed by phosphoadenosine phosphosulfate reductase: cysH (ECD_02607).
Step 4: Sulfite <=> Hydrogen sulfide. Hydrogen sulfide + 3 NADP+ + 3 H2O <=> Sulfite + 3 NADPH + 3 H+ (R00858, EC 1.8.1.2). Catalysed by sulfite reductase (NADPH) flavoprotein alpha-component: cysJ (ECD_02609); sulfite reductase (NADPH) hemoprotein beta-component: cysI (ECD_02608).

[Dissimilatory nitrate reduction, nitrate => ammonia (module M00530, complete in this genome)]
Step 1: Nitrate => Nitrite. Nitrite + Acceptor + H2O <=> Nitrate + Reduced acceptor (R00798, EC 1.7.99.-). Catalysed by nitrate reductase / nitrite oxidoreductase, alpha subunit: narG (ECD_01202), narZ (ECD_01426); nitrate reductase / nitrite oxidoreductase, beta subunit: narH (ECD_01203), narY (ECD_01425); nitrate reductase gamma subunit: narI (ECD_01205), narV (ECD_01423); nitrate reductase (cytochrome): napA (ECD_02133); nitrate reductase (cytochrome), electron transfer subunit: napB (ECD_02130). Alternatively: Nitrate + Hydroquinone <=> Nitrite + Quinone + H2O (R09497, EC 1.7.5.1). Catalysed by nitrate reductase / nitrite oxidoreductase, alpha subunit: narG, narZ; nitrate reductase / nitrite oxidoreductase, beta subunit: narH, narY; nitrate reductase gamma subunit: narI, narV. Alternatively: 2 Ferrocytochrome + Nitrate <=> 2 Ferricytochrome + Nitrite + H2O (R03071, EC 1.9.6.1). Catalysed by nitrate reductase (cytochrome): napA.
Step 2: Nitrite <=> Ammonia. Ammonia + 3 NAD+ + 2 H2O <=> Nitrite + 3 NADH + 3 H+ (R00787, EC 1.7.1.15). Catalysed by nitrite reductase (NADH) large subunit: nirB (ECD_03216); nitrite reductase (NADH) small subunit: nirD (ECD_03217). Alternatively: Ammonia + 2 H2O + 6 Ferricytochrome c <=> Nitrite + 6 Ferrocytochrome c + 6 H+ (R05712, EC 1.7.2.2). Catalysed by nitrite reductase (cytochrome c-552): nrfA (ECD_03942).

[Phosphate acetyltransferase-acetate kinase pathway, acetyl-CoA => acetate (module M00579, complete in this genome)]
Step 1: Acetyl-CoA <=> Acetyl phosphate. Acetyl-CoA + Orthophosphate <=> CoA + Acetyl phosphate (R00230, EC 2.3.1.8). Catalysed by phosphate acetyltransferase: pta (ECD_02222).
Step 2: Acetyl phosphate <=> Acetate. ATP + Acetate <=> ADP + Acetyl phosphate (R00315, EC 2.7.2.1). Catalysed by acetate kinase: ackA (ECD_02221).

[Reductive pentose phosphate cycle (Calvin cycle) (module M00165, partly present)]
Step 1: CO2 + D-Ribulose 1,5-bisphosphate <=> 3-Phospho-D-glycerate. Reaction R00024. No gene is listed for this step.
Step 2: 3-Phospho-D-glycerate <=> 3-Phospho-D-glyceroyl phosphate. ATP + 3-Phospho-D-glycerate <=> ADP + 3-Phospho-D-glyceroyl phosphate (R01512, EC 2.7.2.3). Catalysed by phosphoglycerate kinase: pgk (ECD_02757).
Step 3: 3-Phospho-D-glyceroyl phosphate <=> D-Glyceraldehyde 3-phosphate. D-Glyceraldehyde 3-phosphate + Orthophosphate + NAD+ <=> 3-Phospho-D-glyceroyl phosphate + NADH + H+ (R01061, EC 1.2.1.12). Catalysed by glyceraldehyde 3-phosphate dehydrogenase (phosphorylating): gapC (ECD_01371), gapA (ECD_01748).
Step 4: D-Glyceraldehyde 3-phosphate <=> Glycerone phosphate (R01015, EC 5.3.1.1). Catalysed by triosephosphate isomerase (TIM): tpiA (ECD_03804).
Step 5: D-Glyceraldehyde 3-phosphate + Glycerone phosphate <=> D-Fructose 1,6-bisphosphate. D-Fructose 1,6-bisphosphate <=> Glycerone phosphate + D-Glyceraldehyde 3-phosphate (R01068, EC 4.1.2.13). Catalysed by fructose-bisphosphate aldolase, class II: fbaA (ECD_02756); fructose-bisphosphate aldolase, class I: fbaB (ECD_02025).
Step 6: D-Fructose 1,6-bisphosphate <=> D-Fructose 6-phosphate. D-Fructose 1,6-bisphosphate + H2O <=> D-Fructose 6-phosphate + Orthophosphate (R00762, EC 3.1.3.11). Catalysed by fructose-1,6-bisphosphatase II: yggF (ECD_02761), glpX (ECD_03810); fructose-1,6-bisphosphatase I: fbp (ECD_04100).
Step 7: D-Fructose 6-phosphate + D-Glyceraldehyde 3-phosphate <=> D-Erythrose 4-phosphate + D-Xylulose 5-phosphate. Reaction R01067 (tktB, tktA), as in step 1 of module M00007.
Step 8: D-Erythrose 4-phosphate + Glycerone phosphate <=> Sedoheptulose 1,7-bisphosphate. Sedoheptulose 1,7-bisphosphate <=> Glycerone phosphate + D-Erythrose 4-phosphate (R01829, EC 4.1.2.13). Catalysed by fructose-bisphosphate aldolase, class II: fbaA; fructose-bisphosphate aldolase, class I: fbaB.
Step 9: From the product of step 7: D-Erythrose 4-phosphate + D-Fructose 6-phosphate <=> Sedoheptulose 7-phosphate + D-Glyceraldehyde 3-phosphate. Reaction R08575 (talB, talA), as in step 2 of module M00007.
Step 10: From the product of step 8: Sedoheptulose 1,7-bisphosphate <=> Sedoheptulose 7-phosphate. Reaction R01845. No gene is listed for this step.
Step 11: Sedoheptulose 7-phosphate + D-Glyceraldehyde 3-phosphate <=> D-Ribose 5-phosphate + D-Xylulose 5-phosphate. Reaction R01641 (tktB, tktA), as in step 3 of module M00007.
Step 12: D-Ribose 5-phosphate <=> D-Ribulose 5-phosphate. Reaction R01056 (rpiA, rpiB), as in step 5 of module M00007.
Step 13: From the product of step 11: D-Xylulose 5-phosphate <=> D-Ribulose 5-phosphate. Reaction R01529 (rpe), as in step 4 of module M00007.
Step 14: D-Ribulose 5-phosphate <=> D-Ribulose 1,5-bisphosphate. ATP + D-Ribulose 5-phosphate <=> ADP + D-Ribulose 1,5-bisphosphate (R01523, EC 2.7.1.19). Catalysed by phosphoribulokinase: prkB (ECD_03206).

[Pentose phosphate pathway (Pentose phosphate cycle) (module M00004, partly present)]
Step 1: beta-D-Glucose 6-phosphate <=> D-Glucono-1,5-lactone 6-phosphate. beta-D-Glucose 6-phosphate + NADP+ <=> D-Glucono-1,5-lactone 6-phosphate + NADPH + H+ (R02736, EC 1.1.1.363, 1.1.1.49). Catalysed by glucose-6-phosphate 1-dehydrogenase: zwf (ECD_01823). Alternatively: beta-D-Glucose 6-phosphate + NAD+ <=> D-Glucono-1,5-lactone 6-phosphate + NADH + H+ (R10907, EC 1.1.1.363). Catalysed by glucose-6-phosphate 1-dehydrogenase: zwf.
Step 2: D-Glucono-1,5-lactone 6-phosphate <=> 6-Phospho-D-gluconate. Reaction R02035. No gene is listed for this step.
Step 3: 6-Phospho-D-gluconate <=> D-Ribulose 5-phosphate. 6-Phospho-D-gluconate + NADP+ <=> D-Ribulose 5-phosphate + CO2 + NADPH + H+ (R01528, EC 1.1.1.44). Catalysed by 6-phosphogluconate dehydrogenase: gnd (ECD_01931). Alternatively: 6-Phospho-D-gluconate + NAD+ <=> D-Ribulose 5-phosphate + CO2 + NADH + H+ (R10221, EC 1.1.1.343). Catalysed by 6-phosphogluconate dehydrogenase: gnd.
Step 4: D-Ribulose 5-phosphate <=> D-Xylulose 5-phosphate. Reaction R01529 (rpe), as in step 4 of module M00007.
Step 5: From the product of step 3: D-Ribulose 5-phosphate <=> D-Ribose 5-phosphate. Reaction R01056 (rpiA, rpiB), as in step 5 of module M00007.
Step 6: D-Ribose 5-phosphate + D-Xylulose 5-phosphate <=> Sedoheptulose 7-phosphate + D-Glyceraldehyde 3-phosphate. Reaction R01641 (tktB, tktA), as in step 3 of module M00007.
Step 7: Sedoheptulose 7-phosphate + D-Glyceraldehyde 3-phosphate <=> D-Erythrose 4-phosphate + D-Fructose 6-phosphate. Reaction R08575 (talB, talA), as in step 2 of module M00007.
Step 8: D-Erythrose 4-phosphate + D-Xylulose 5-phosphate <=> D-Fructose 6-phosphate + D-Glyceraldehyde 3-phosphate. Reaction R01067 (tktB, tktA), as in step 1 of module M00007.
Step 9: D-Fructose 6-phosphate <=> alpha-D-Glucose 6-phosphate. alpha-D-Glucose 6-phosphate <=> D-Fructose 6-phosphate (R13199, EC 5.3.1.9). Catalysed by glucose-6-phosphate isomerase: pgi (ECD_03897).
Step 10: alpha-D-Glucose 6-phosphate <=> beta-D-Glucose 6-phosphate (R02739, EC 5.1.3.15, 5.3.1.9). Catalysed by glucose-6-phosphate 1-epimerase: yeaD (ECD_01749); glucose-6-phosphate isomerase: pgi.

[Reductive citrate cycle (Arnon-Buchanan cycle) (module M00173, partly present)]
Step 1: Acetyl-CoA <=> Pyruvate. 2 Reduced ferredoxin + Acetyl-CoA + CO2 + 2 H+ <=> 2 Oxidized ferredoxin + Pyruvate + CoA (R01196, EC 1.2.7.1). Catalysed by pyruvate-ferredoxin/flavodoxin oxidoreductase: pfo (ECD_01349). Alternatively: Pyruvate + CoA + Oxidized flavodoxin <=> Acetyl-CoA + CO2 + Reduced flavodoxin (R10866, EC 1.2.8.1). Catalysed by pyruvate-ferredoxin/flavodoxin oxidoreductase: pfo.
Step 2: Pyruvate <=> Phosphoenolpyruvate. ATP + Pyruvate + H2O <=> AMP + Phosphoenolpyruvate + Orthophosphate (R00199, EC 2.7.9.2). Catalysed by pyruvate, water dikinase: ppsA (ECD_01671).
Step 3: Phosphoenolpyruvate <=> Oxaloacetate. Orthophosphate + Oxaloacetate <=> H2O + Phosphoenolpyruvate + CO2 (R00345, EC 4.1.1.31). Catalysed by phosphoenolpyruvate carboxylase: ppc (ECD_03841).
Step 4: Oxaloacetate <=> (S)-Malate. Reaction R00342 (mdh), as in step 8 of module M00982.
Step 5: (S)-Malate <=> Fumarate. Reaction R01082 (ydhZ, fumA, fumB, fumC, yggD), as in step 7 of module M00982.
Step 6: Fumarate <=> Succinate. Reaction R02164 (sdhA, sdhB, sdhC, sdhD, frdA, frdB, frdC, frdD), as in step 6 of module M00982.
Step 7: Succinate <=> Succinyl-CoA. ATP + Succinate + CoA <=> ADP + Orthophosphate + Succinyl-CoA (R00405, EC 6.2.1.5). Catalysed by succinyl-CoA synthetase alpha subunit: sucD (ECD_00688); succinyl-CoA synthetase beta subunit: sucC (ECD_00687).
Step 8: Succinyl-CoA <=> 2-Oxoglutarate. Reaction R01197. No gene is listed for this step.
Step 9: 2-Oxoglutarate <=> Isocitrate. Isocitrate + NADP+ <=> 2-Oxoglutarate + CO2 + NADPH + H+ (R00267, EC 1.1.1.42). Catalysed by isocitrate dehydrogenase: icd (ECD_01134).
Step 10: Isocitrate <=> cis-Aconitate. Isocitrate <=> cis-Aconitate + H2O (R01900, EC 4.2.1.3). Catalysed by aconitate hydratase: acnA; aconitate hydratase 2 / 2-methylisocitrate dehydratase: acnB.
Step 11: cis-Aconitate <=> Citrate. Citrate <=> cis-Aconitate + H2O (R01325, EC 4.2.1.3). Catalysed by aconitate hydratase: acnA; aconitate hydratase 2 / 2-methylisocitrate dehydratase: acnB.
Step 12: Citrate <=> (3S)-Citryl-CoA. Reaction R01322. No gene is listed for this step.
Step 13: (3S)-Citryl-CoA <=> Oxaloacetate + Acetyl-CoA. Reaction R00354. No gene is listed for this step.

[Lysine degradation, bacteria, L-lysine => glutarate => succinate/acetyl-CoA (module M00957, partly present)]
Step 1: L-Lysine <=> 5-Aminopentanamide. Reaction R00449. No gene is listed for this step.
Step 2: 5-Aminopentanamide <=> 5-Aminopentanoate. Reaction R02273. No gene is listed for this step.
Step 3: 5-Aminopentanoate <=> 5-Oxopentanoate. Reaction R02274 (gabT), as in step 4 of module M00956.
Step 4: 5-Oxopentanoate <=> Glutarate. Reaction R02401 (gabD), as in step 5 of module M00956.
Step 5: Glutarate + 2-Oxoglutarate <=> (S)-2-Hydroxyglutarate + Succinate. Reaction R12216 (csiD), as in step 6 of module M00956.
Step 6: (S)-2-Hydroxyglutarate <=> 2-Oxoglutarate. Reaction R12217 (lhgO), as in step 7 of module M00956.
Step 7: From the product of step 4: Glutarate <=> Glutaryl-CoA. Reaction R13035. No gene is listed for this step.
Step 8: Glutaryl-CoA <=> Crotonoyl-CoA. Reaction R02488. No gene is listed for this step.
Step 9: Crotonoyl-CoA <=> (S)-3-Hydroxybutanoyl-CoA. (S)-3-Hydroxybutanoyl-CoA <=> Crotonoyl-CoA + H2O (R03026, EC 4.2.1.17). Catalysed by 3-hydroxyacyl-CoA dehydrogenase / enoyl-CoA hydratase / 3-hydroxybutyryl-CoA epimerase: fadJ (ECD_02265); 3-hydroxyacyl-CoA dehydrogenase / enoyl-CoA hydratase / 3-hydroxybutyryl-CoA epimerase / enoyl-CoA isomerase: fadB (ECD_03737).
Step 10: (S)-3-Hydroxybutanoyl-CoA <=> Acetoacetyl-CoA. (S)-3-Hydroxybutanoyl-CoA + NAD+ <=> Acetoacetyl-CoA + NADH + H+ (R01975, EC 1.1.1.35). Catalysed by 3-hydroxyacyl-CoA dehydrogenase / enoyl-CoA hydratase / 3-hydroxybutyryl-CoA epimerase: fadJ; 3-hydroxyacyl-CoA dehydrogenase / enoyl-CoA hydratase / 3-hydroxybutyryl-CoA epimerase / enoyl-CoA isomerase: fadB.
Step 11: Acetoacetyl-CoA <=> Acetyl-CoA. 2 Acetyl-CoA <=> CoA + Acetoacetyl-CoA (R00238, EC 2.3.1.16, 2.3.1.9). Catalysed by acetyl-CoA C-acetyltransferase: atoB (ECD_02151), yqeF (ECD_02692); acetyl-CoA acyltransferase: fadI (ECD_02266), fadA (ECD_03736).

[Further reactions]
Acetyl-CoA <=> Malonyl-CoA. ATP + Acetyl-CoA + HCO3- <=> ADP + Orthophosphate + Malonyl-CoA (R00742, EC 6.4.1.2). Catalysed by acetyl-CoA carboxylase, biotin carboxylase subunit: accC (ECD_03114); acetyl-CoA carboxylase carboxyl transferase subunit alpha: accA (ECD_00183); acetyl-CoA carboxylase carboxyl transferase subunit beta: accD (ECD_02241); acetyl-CoA carboxylase biotin carboxyl carrier protein: accB (ECD_03113).
3-Hydroxypropionyl-CoA <=> Propenoyl-CoA. 3-Hydroxypropionyl-CoA <=> Propenoyl-CoA + H2O (R03045, EC 4.2.1.17). Catalysed by 3-hydroxyacyl-CoA dehydrogenase / enoyl-CoA hydratase / 3-hydroxybutyryl-CoA epimerase: fadJ; 3-hydroxyacyl-CoA dehydrogenase / enoyl-CoA hydratase / 3-hydroxybutyryl-CoA epimerase / enoyl-CoA isomerase: fadB.
Propenoyl-CoA <=> Propanoyl-CoA. Propanoyl-CoA + NADP+ <=> Propenoyl-CoA + NADPH + H+ (R00919, EC 1.3.1.-). Catalysed by acrylyl-CoA reductase (NADPH): acuI (ECD_03112).
(R)-Methylmalonyl-CoA <=> Succinyl-CoA (R00833, EC 5.4.99.2). Catalysed by methylmalonyl-CoA mutase: scpA (ECD_02748).
2-Hydroxymuconate <=> gamma-Oxalocrotonate (R03966, EC 5.3.2.6). Catalysed by 4-oxalocrotonate tautomerase: pptA (ECD_01419).
2-Hydroxy-5-methyl-cis,cis-muconate <=> 2-Oxo-5-methyl-cis-muconate (R05389, EC 5.3.2.6). Catalysed by 4-oxalocrotonate tautomerase: pptA.
Oxaloacetate + Acetyl-CoA <=> Citrate. Citrate + CoA <=> Acetyl-CoA + H2O + Oxaloacetate (R00351, EC 2.3.3.1, 2.3.3.5). Catalysed by citrate synthase: gltA (ECD_00680); 2-methylcitrate synthase: prpC.
Isocitrate <=> Oxalosuccinate. Isocitrate + NADP+ <=> Oxalosuccinate + NADPH + H+ (R01899, EC 1.1.1.42). Catalysed by isocitrate dehydrogenase: icd.
Oxalosuccinate <=> 2-Oxoglutarate. Oxalosuccinate <=> 2-Oxoglutarate + CO2 (R00268, EC 1.1.1.42). Catalysed by isocitrate dehydrogenase: icd.
2-Oxoglutarate <=> L-Glutamate. L-Glutamate + NADP+ + H2O <=> 2-Oxoglutarate + Ammonia + NADPH + H+ (R00248, EC 1.4.1.13, 1.4.1.4). Catalysed by glutamate dehydrogenase (NADP+): gdhA (ECD_01730); glutamate synthase (NADPH) large chain: gltB (ECD_03077); glutamate synthase (NADPH) small chain: gltD (ECD_03078).
L-Lysine <=> D-Lysine (R00460, EC 5.1.1.10). Catalysed by amino-acid racemase: ygeA (ECD_02688).
2-Oxoadipate <=> (R)-2-Hydroxyglutarate. 2-Oxoadipate + Oxygen <=> (R)-2-Hydroxyglutarate + CO2 (R13011, EC 1.13.11.93). Catalysed by 2-oxoadipate dioxygenase/decarboxylase: ydcJ (ECD_01380).
Glycine <=> L-Serine. 5,10-Methylenetetrahydrofolate + Glycine + H2O <=> Tetrahydrofolate + L-Serine (R00945, EC 2.1.2.1). Catalysed by glycine hydroxymethyltransferase: glyA (ECD_02443).
Hydroxypyruvate <=> D-Glycerate. D-Glycerate + NAD+ <=> Hydroxypyruvate + NADH + H+ (R01388, EC 1.1.1.81). Catalysed by glyoxylate/hydroxypyruvate/2-ketogluconate reductase: ghrB (ECD_03403); glyoxylate/hydroxypyruvate reductase: ghrA (ECD_01030).
D-Glycerate <=> 2-Phospho-D-glycerate. D-Glycerate + ATP <=> 2-Phospho-D-glycerate + ADP (R08572, EC 2.7.1.165). Catalysed by glycerate 2-kinase: glxK (ECD_00464), garK (ECD_02989).
2-Phospho-D-glycerate <=> Phosphoenolpyruvate. 2-Phospho-D-glycerate <=> Phosphoenolpyruvate + H2O (R00658, EC 4.2.1.11). Catalysed by enolase 1/2/3: eno (ECD_02624).
5-Carboxy-2-pentenoyl-CoA <=> (3S)-3-Hydroxyadipyl-CoA. 5-Carboxy-2-pentenoyl-CoA + H2O <=> (3S)-3-Hydroxyadipyl-CoA (R06942, EC 4.2.1.17). Catalysed by 3-hydroxyacyl-CoA dehydrogenase / enoyl-CoA hydratase / 3-hydroxybutyryl-CoA epimerase: fadJ; 3-hydroxyacyl-CoA dehydrogenase / enoyl-CoA hydratase / 3-hydroxybutyryl-CoA epimerase / enoyl-CoA isomerase: fadB.
(3S)-3-Hydroxyadipyl-CoA <=> 3-Oxoadipyl-CoA. (3S)-3-Hydroxyadipyl-CoA + NAD+ <=> 3-Oxoadipyl-CoA + NADH + H+ (R06941, EC 1.1.1.35). Catalysed by 3-hydroxyacyl-CoA dehydrogenase / enoyl-CoA hydratase / 3-hydroxybutyryl-CoA epimerase: fadJ; 3-hydroxyacyl-CoA dehydrogenase / enoyl-CoA hydratase / 3-hydroxybutyryl-CoA epimerase / enoyl-CoA isomerase: fadB.
3-Oxoadipyl-CoA <=> Succinyl-CoA. Succinyl-CoA + Acetyl-CoA <=> CoA + 3-Oxoadipyl-CoA (R00829, EC 2.3.1.16). Catalysed by acetyl-CoA acyltransferase: fadI, fadA.
Acetate <=> Acetyl-CoA. ATP + Acetate + CoA <=> AMP + Diphosphate + Acetyl-CoA (R00235, EC 6.2.1.1). Catalysed by acetyl-CoA synthetase: acs (ECD_03941).
CO2 <=> Formate. CO2 + Hydrogen <=> Formate (R12754, EC 1.17.98.5). Catalysed by formate dehydrogenase (hydrogenase) / hydrogen-dependent carbon dioxide reductase: fdhF (ECD_03951).
10-Formyltetrahydrofolate <=> 5,10-Methenyltetrahydrofolate. 5,10-Methenyltetrahydrofolate + H2O <=> 10-Formyltetrahydrofolate + H+ (R01655, EC 3.5.4.9). Catalysed by methylenetetrahydrofolate dehydrogenase (NADP+) / methenyltetrahydrofolate cyclohydrolase: folD (ECD_00479).
5,10-Methenyltetrahydrofolate <=> 5,10-Methylenetetrahydrofolate. 5,10-Methylenetetrahydrofolate + NADP+ <=> 5,10-Methenyltetrahydrofolate + NADPH (R01220, EC 1.5.1.5). Catalysed by methylenetetrahydrofolate dehydrogenase (NADP+) / methenyltetrahydrofolate cyclohydrolase: folD.
5,10-Methylenetetrahydrofolate <=> 5-Methyltetrahydrofolate. 5-Methyltetrahydrofolate + NAD+ <=> 5,10-Methylenetetrahydrofolate + NADH + H+ (R07168, EC 1.5.1.54). Catalysed by methylenetetrahydrofolate reductase (NADH): metF (ECD_03827).
(2R)-3-Sulfolactate <=> 3-Sulfopyruvate. (2R)-3-Sulfolactate + NAD+ <=> 3-Sulfopyruvate + NADH + H+ (R07136, EC 1.1.1.37). Catalysed by malate dehydrogenase: mdh.
D-Galactonate <=> 2-Dehydro-3-deoxy-D-galactonate. D-Galactonate <=> 2-Dehydro-3-deoxy-D-galactonate + H2O (R03033, EC 4.2.1.6). Catalysed by galactonate dehydratase: dgoD (ECD_03575).
L-Aspartate <=> 4-Phospho-L-aspartate. ATP + L-Aspartate <=> ADP + 4-Phospho-L-aspartate (R00480, EC 2.7.2.4). Catalysed by aspartate kinase: lysC (ECD_03896); bifunctional aspartokinase / homoserine dehydrogenase 1: thrA (ECD_00002); bifunctional aspartokinase / homoserine dehydrogenase 2: metL (ECD_03826).
4-Phospho-L-aspartate <=> L-Aspartate 4-semialdehyde. L-Aspartate 4-semialdehyde + Orthophosphate + NADP+ <=> 4-Phospho-L-aspartate + NADPH + H+ (R02291, EC 1.2.1.11). Catalysed by aspartate-semialdehyde dehydrogenase: asd (ECD_03285).
D-Fructose 6-phosphate <=> D-Fructose 1,6-bisphosphate. ATP + D-Fructose 6-phosphate <=> ADP + D-Fructose 1,6-bisphosphate (R00756, EC 2.7.1.11). Catalysed by 6-phosphofructokinase 1: pfkA (ECD_03801); 6-phosphofructokinase 2: pfkB (ECD_01692).
6-Phospho-D-gluconate <=> 2-Dehydro-3-deoxy-6-phospho-D-gluconate. 6-Phospho-D-gluconate <=> 2-Dehydro-3-deoxy-6-phospho-D-gluconate + H2O (R02036, EC 4.2.1.12). Catalysed by phosphogluconate dehydratase: edd (ECD_01822).
Oxaloacetate <=> Phosphoenolpyruvate. ATP + Oxaloacetate <=> ADP + Phosphoenolpyruvate + CO2 (R00341, EC 4.1.1.49). Catalysed by phosphoenolpyruvate carboxykinase (ATP): pck (ECD_03255).
(S)-Malate <=> Pyruvate + CO2. (S)-Malate + NADP+ <=> Pyruvate + CO2 + NADPH + H+ (R00216, EC 1.1.1.40). Catalysed by malate dehydrogenase (oxaloacetate-decarboxylating)(NADP+): maeB (ECD_02354).
Acetaldehyde <=> Acetate. Acetaldehyde + NADP+ + H2O <=> Acetate + NADPH + H+ (R00711, EC 1.2.1.-). Catalysed by aldehyde dehydrogenase: aldB (ECD_03443).
Ethylene glycol <=> Glycolaldehyde. Ethylene glycol + NAD+ <=> Glycolaldehyde + NADH + H+ (R01781, EC 1.1.1.77). Catalysed by lactaldehyde reductase: fucO (ECD_02644).
Glycolaldehyde <=> Glycolate. Glycolaldehyde + NAD+ + H2O <=> Glycolate + NADH + H+ (R01333, EC 1.2.1.21). Catalysed by lactaldehyde dehydrogenase / glycolaldehyde dehydrogenase: aldA (ECD_01370).
Glycolate <=> Glyoxylate. Glycolate + NADP+ <=> Glyoxylate + NADPH + H+ (R00465, EC 1.1.1.79). Catalysed by glyoxylate/hydroxypyruvate/2-ketogluconate reductase: ghrB; glyoxylate/hydroxypyruvate reductase: ghrA.
Glycolate <=> Glyoxylate. Glycolate + Oxygen <=> Glyoxylate + Hydrogen peroxide (R00475, EC 1.1.3.15). Catalysed by glycolate dehydrogenase FAD-linked subunit: glcD (ECD_02848); glycolate dehydrogenase FAD-binding subunit: glcE (ECD_02847); glycolate dehydrogenase iron-sulfur subunit: glcF (ECD_02846).
Glycolate <=> Glyoxylate. Glycolate + Acceptor <=> Glyoxylate + Reduced acceptor (R00476, EC 1.1.99.14). Catalysed by glycolate dehydrogenase FAD-linked subunit: glcD; glycolate dehydrogenase FAD-binding subunit: glcE; glycolate dehydrogenase iron-sulfur subunit: glcF.
Succinate + 2-Hydroxy-2,4-pentadienoate <=> 2-Hydroxy-6-oxonona-2,4-diene-1,9-dioate. 2-Hydroxy-2,4-pentadienoate + Succinate <=> 2-Hydroxy-6-oxonona-2,4-diene-1,9-dioate + H2O (R02603, EC 3.7.1.14). Catalysed by 2-hydroxy-6-oxonona-2,4-dienedioate hydrolase: mhpC.
(S)-Malate <=> Glyoxylate. (S)-Malate + CoA <=> Acetyl-CoA + H2O + Glyoxylate (R00472, EC 2.3.3.9). Catalysed by malate synthase: glcB (ECD_02844), aceB (ECD_03886).
Pyruvate <=> Phosphoenolpyruvate. ATP + Pyruvate <=> ADP + Phosphoenolpyruvate (R00200, EC 2.7.1.40). Catalysed by pyruvate kinase: pykF (ECD_01645), pykA (ECD_01825).
Pyruvate <=> Acetyl-CoA. Pyruvate + CoA + NAD+ <=> Acetyl-CoA + CO2 + NADH + H+ (R00209, EC 1.2.1.104). Catalysed by pyruvate dehydrogenase E1 component: aceE (ECD_00113); dihydrolipoyl dehydrogenase: lpd (ECD_00115); pyruvate dehydrogenase E2 component (dihydrolipoyllysine-residue acetyltransferase): aceF (ECD_00114).
Pyruvate <=> Acetyl-CoA. Acetyl-CoA + Formate <=> CoA + Pyruvate (R00212, EC 2.3.1.54). Catalysed by formate C-acetyltransferase: pflB (ECD_00907), tdcE (ECD_02981).
